One subsystem of 892_or_mb1_mdr_rdr_dp_mb2_lib_bz_fix (JorgeAEP/JorgeEspejel_MasterThesis), a genome-scale metabolic model of an organism or community that the file does not name: 9 reactions and 22 genes.
The model file names no subsystems; reactions are grouped by the subsystem or pathway that their identifiers have in BiGG, VMH, KEGG or MetaCyc, so a group may be only a fragment of its pathway.

1. Alanine racemase, EC 5.1.1.1
   L-Alanine <=> D-Alanine  (cytosol)
   Genes: OIDAAP_02215 or OIDAAP_03658 or OIDAAP_05175 or OIDAAP_06379
   Rhea 20249, 20250; KEGG R00401; MetaNetX MNXR95693

2. D-Amino acid dehydrogenase, EC 1.4.99.1
   D-Alanine + FAD + H2O => FADH2 + Ammonium + Pyruvate  (cytosol)
   Genes: OIDAAP_04969
   MetaNetX MNXR97073

3. L-alanine transaminase, EC 2.6.1.2
   2-Oxoglutarate + L-Alanine <=> L-Glutamate + Pyruvate  (cytosol)
   Genes: OIDAAP_00184 or OIDAAP_03941
   Rhea 19453, 19454; KEGG R00258; MetaNetX MNXR95698

4. Aspartate transaminase, EC 2.6.1.1
   2-Oxoglutarate + L-Aspartate <=> L-Glutamate + Oxaloacetate  (cytosol)
   Genes: OIDAAP_00247 or OIDAAP_01631 or OIDAAP_02258 or OIDAAP_03590 or OIDAAP_03941 or OIDAAP_05100 or OIDAAP_05835
   Rhea 21824, 21825; KEGG R00355; MetaNetX MNXR96079

5. E L-alanine-alpha-keto acid aminotransferase, EC 2.6.1.12
   L-Alanine + Oxaloacetate <=> L-Aspartate + Pyruvate  (cytosol)
   Genes: OIDAAP_01891
   KEGG R00400; MetaNetX MNXR96100

6. Asparagine synthase (glutamine-hydrolysing), EC 6.3.5.4
   L-Aspartate + ATP + L-Glutamine + H2O => AMP + L-Asparagine + L-Glutamate + H+ + Diphosphate  (cytosol)
   Genes: OIDAAP_00145 or OIDAAP_03319 or OIDAAP_04160 or OIDAAP_04861 or OIDAAP_04871
   Rhea 12228, 12229; KEGG R00578; MetaNetX MNXR96059

7. L-asparaginase, EC 3.5.1.1, 3.5.1.38, 3.5.5.4
   L-Asparagine + H2O => L-Aspartate + Ammonium  (cytosol)
   Genes: OIDAAP_03117
   Rhea 21016, 21017; KEGG R00485; MetaNetX MNXR96056

8. L-aspartate oxidase, EC 1.4.3.16, 1.4.3.2
   L-Aspartate + H2O + O2 => Hydrogen peroxide + Ammonium + Oxaloacetate  (cytosol)
   Genes: OIDAAP_02298
   Rhea 19025, 19026; KEGG R00357; MetaNetX MNXR96088

9. Aspartate racemase, EC 5.1.1.13
   D-Aspartate <=> L-Aspartate  (cytosol)
   Genes: OIDAAP_05334
   Rhea 14973, 14974; KEGG R00491; MetaNetX MNXR96097

Subsystem: Alanine and Aspartate Metabolism